One subsystem of Bacteroides fragilis YCH46 (cgj-tang/MAMBO_MCMC_run), a genome-scale metabolic model of Bacteroides fragilis YCH46: 28 reactions and 24 genes.
The model file names no subsystems; reactions are grouped by the subsystem or pathway that their identifiers have in BiGG, VMH, KEGG or MetaCyc, so a group may be only a fragment of its pathway.

1. acetylornithine transaminase, EC 2.6.1.11
   N(2)-acetyl-L-ornithine + 2-Oxoglutarate <=> 2-acetamido-5-oxopentanoate + L-glutamate(1-)  (cytosol)
   Genes: 6666666.58861.peg.587

2. N-acetyl-g-glutamyl-phosphate reductase, EC 1.2.1.38
   2-acetamido-5-oxopentanoate + NADP+ + phosphate <=> N-acetyl-L-gamma-glutamyl phosphate(3-) + H+ + NADPH  (cytosol)
   Genes: 6666666.58861.peg.588

3. N-acetylglutamate synthase, EC 2.3.1.1
   Acetyl-CoA + L-glutamate(1-) => N-acetyl-L-glutamate(2-) + CoA + H+  (cytosol)
   Genes: 6666666.58861.peg.590

4. acetylglutamate kinase, EC 2.7.2.8
   N-acetyl-L-glutamate(2-) + ATP => N-acetyl-L-gamma-glutamyl phosphate(3-) + ADP  (cytosol)
   Genes: 6666666.58861.peg.298

5. glutamate 5-kinase, EC 2.7.2.11
   ATP + L-glutamate(1-) => ADP + L-Glutamate 5-phosphate  (cytosol)
   Genes: 295405.11.peg.515

6. Glutamate-5-semialdehyde dehydrogenase, reversible, EC 1.2.1.41
   L-Glutamate 5-phosphate + H+ + NADPH <=> L-Glutamate 5-semialdehyde + NADP+ + phosphate  (cytosol)
   Genes: 6666666.58861.peg.552

7. L-glutamate 5-semialdehyde dehydratase (spontaneous), EC 2.4.1.38
   L-Glutamate 5-semialdehyde => 1-Pyrroline-5-carboxylate + H2O + H+  (cytosol)

8. 1-pyrroline-5-carboxylate dehydrogenase, EC 1.5.1.12
   1-Pyrroline-5-carboxylate + 2 H2O + NAD+ => L-glutamate(1-) + H+ + NADH  (cytosol)
   Genes: 6666666.58861.peg.3920

9. L-ProlineNADP+ 5-oxidoreductase, EC 1.5.1.2
   NADP+ + L-proline <=> 1-Pyrroline-5-carboxylate + 2 H+ + NADPH  (cytosol)
   Genes: 6666666.58861.peg.586

10. Adenosylmethionine decarboxylase, EC 4.1.1.50
   S-Adenosyl-L-methionine + H+ <=> S-Adenosylmethioninamine + CO2  (cytosol)

11. spermidine synthase, EC 2.5.1.16
   S-Adenosylmethioninamine + Putrescine => 5-Methylthioadenosine + H+ + Spermidine  (cytosol)

12. methylthioadenosine nucleosidase, EC 3.2.2.16
   5-Methylthioadenosine + H2O => 5-Methylthio-D-ribose + Adenine  (cytosol)
   Genes: 6666666.58861.peg.3716 and 6666666.58861.peg.3716

13. Spermidine acetyltransferase, EC 2.3.1.57
   Acetyl-CoA + Spermidine => N(1)-acetylspermidinium(2+) + CoA + H+  (cytosol)
   Genes: 6666666.58861.peg.2122

14. Spermidine acetyltransferase (N8), EC 2.3.1.57
   Acetyl-CoA + Spermidine => CoA + H+ + N(8)-acetylspermidinium(2+)  (cytosol)
   Genes: 6666666.58861.peg.2122

15. argininosuccinate lyase, EC 4.3.2.1
   N(omega)-(L-Arginino)succinate <=> L-argininium(1+) + Fumarate  (cytosol)
   Genes: 6666666.58861.peg.4155 or 6666666.58861.peg.566

16. arginine decarboxylase, EC 4.1.1.19
   L-argininium(1+) + H+ => agmatinium(2+) + CO2  (cytosol)
   Genes: 6666666.58861.peg.297

17. Agmantine deiminase, EC 3.5.3.12
   agmatinium(2+) + H2O => N-Carbamoylputrescine + Ammonium  (cytosol)
   Genes: 6666666.58861.peg.2460

18. N-Carbamoylputrescine amidase, EC 3.5.1.53
   H2O + 2 H+ + N-Carbamoylputrescine => CO2 + Ammonium + Putrescine  (cytosol)
   Genes: 6666666.58861.peg.2459

19. carbamoyl-phosphate synthase (glutamine-hydrolysing), EC 6.3.5.5
   2 ATP + L-glutamine + H2O + Bicarbonate => 2 ADP + Carbamoyl phosphate + L-glutamate(1-) + 2 H+ + phosphate  (cytosol)
   Genes: (6666666.58861.peg.2719 and 6666666.58861.peg.2720) or 6666666.58861.peg.4173

20. N-acetylornithine carbamoyltransferase, EC 2.1.3.9
   N(2)-acetyl-L-ornithine + Carbamoyl phosphate => N-Acetyl-L-citrulline + phosphate  (cytosol)
   Genes: 295405.11.peg.511

21. N-succinyl-L-ornithine transcarbamylase, EC 2.1.3.11
   Carbamoyl phosphate + N2-Succinyl-L-ornithine => phosphate + N-succinyl-L-citrulline  (cytosol)

22. N-succinyl-L-citrulline desuccinylase (spontaneous)
   H2O + N-succinyl-L-citrulline => L-citrulline + H+ + Succinate  (cytosol)

23. putative succinylornthine synthesis (hypothetical reaction)
   Ornithine + Succinate => H2O + N2-Succinyl-L-ornithine  (cytosol)

24. L-erythro-4-Hydroxyglutamate:2-oxoglutarate aminotransferase, EC 2.6.1.1
   2-Oxoglutarate + erythro-4-hydroxy-L-glutamate(1-) => 4-hydroxy-2-oxoglutarate(2-) + L-glutamate(1-)  (cytosol)
   Genes: 6666666.58861.peg.2124 or 6666666.58861.peg.4542 or 6666666.58861.peg.654 or 6666666.58861.peg.4077 or 6666666.58861.peg.1650

25. Ornithine Decarboxylase, EC 4.1.1.17
   H+ + Ornithine => CO2 + Putrescine  (cytosol)

26. L-ProlineNAD+ 5-oxidoreductase, EC 1.5.1.2
   NAD+ + L-proline => 1-Pyrroline-5-carboxylate + 2 H+ + NADH  (cytosol)
   Genes: 6666666.58861.peg.586

27. Proline dehydrogenase, EC 1.5.99.8
   FAD + L-proline => 1-Pyrroline-5-carboxylate + FADH2 + H+  (cytosol)
   Genes: 6666666.58861.peg.3920

28. Proline dehydrogenase (trans-4-Hydroxy-L-proline), EC 1.5.99.8
   trans-4-hydroxy-L-proline + FAD <=> L-1-Pyrroline-3-hydroxy-5-carboxylate + FADH2 + H+  (cytosol)
   Genes: 6666666.58861.peg.3920

Subsystem: Arginine and proline metabolism